Pseudomonas_mandelii (AuReMe/HoloInteract): Reactions with no subsystem (part 3 of 4)
Organism: Pseudomonas mandelii
588 reactions and 663 genes.

290. NAD-dependent dihydropyrimidine dehydrogenase subunit PreA (RXN0-6565)
   5,6-dihydrothymine + NAD+ <-> thymine + NADH + H+  (cytosol)
   Genes: K3369_RS17650

291. pyruvate kinase (RXN-14207)
   phosphoenolpyruvate + dGDP + H+ -> pyruvate + dGTP  (cytosol)
   Genes: (K3369_RS22980) or (K3369_RS24750)

292. dGTPase (DGTPTRIPHYDRO-RXN)
   H2O + dGTP -> H+ + triphosphate + 2'-deoxyguanosine  (cytosol)
   Genes: K3369_RS09800

293. GMP/IMP nucleotidase (RXN-14227)
   β-nicotinate D-ribonucleotide + H2O -> β-D-ribosylnicotinate + phosphate  (cytosol)
   Genes: (K3369_RS09640) or (K3369_RS02230)

294. L-threonine dehydrogenase (RXN-14249)
   L-threonine + NAD+ -> aminoacetone + CO2 + NADH  (cytosol)
   Genes: K3369_RS07760

295. 4-alpha-glucanotransferase (RXN-14261)
   maltohexaose + D-glucopyranose <-> maltopentaose + maltose  (cytosol)
   Genes: K3369_RS14510

296. 4-alpha-glucanotransferase (RXN-14260)
   maltopentaose + D-glucopyranose <-> maltotetraose + maltose  (cytosol)
   Genes: K3369_RS14510

297. N-acetylmuramoyl-L-alanine amidase (RXN-14267)
   N-acetyl-α-D-muramoyl-L-alanine(1-) + H2O -> N-acetyl-D-muramate + L-alanine  (cytosol)
   Genes: (K3369_RS04955) or (K3369_RS01225) or (K3369_RS03540)

298. 5-amino-4-imidazolecarboxamide phosphoribosyltransferase (RXN-14270)
   5-amino-4-imidazolecarboxyamide + 5-phospho-α-D-ribose 1-diphosphate -> 5-amino-1-(5-phospho-D-ribosyl)imidazole-4-carboxamide + diphosphate  (cytosol)
   Genes: K3369_RS21625

299. rxn02265 (RXN-14396)
   preuroporphyrinogen -> uroporphyrinogen-I + H2O  (cytosol)

300. uroporphyrinogen decarboxylase (RXN-10642)
   uroporphyrinogen-I + 4 H+ -> coproporphyrinogen I + 4 CO2  (cytosol)
   Genes: K3369_RS03020

301. FAD:protein FMN transferase (RXN-14461)
   FAD + a [protein]-L-threonine -> a [protein]-FMN-L-threonine + AMP  (cytosol)
   Genes: (K3369_RS12875) or (K3369_RS21375)

302. amidase (RXN-14727)
   propionamide + H2O -> propanoate + ammonium  (cytosol)
   Genes: (K3369_RS12025) or (K3369_RS07680) or (K3369_RS13960)

303. amidase (RXN-14728)
   H2O + acetamide -> acetate + ammonium  (cytosol)
   Genes: (K3369_RS12025) or (K3369_RS13960) or (K3369_RS07680)

304. RXN-14808
   aldehydo-L-arabinose <-> L-Arabinose  (cytosol)

305. D-hexose-6-phosphate mutarotase (RXN-14815)
   α-D-mannopyranose 6-phosphate <-> β-D-mannopyranose 6-phosphate  (cytosol)
   Genes: (K3369_RS00460) or (K3369_RS24330)

306. D-hexose-6-phosphate mutarotase (RXN-14816)
   α-D-galactose 6-phosphate <-> β-D-galactose 6-phosphate  (cytosol)
   Genes: (K3369_RS00460) or (K3369_RS24330)

307. RXN-14904
   α-D-ribofuranose <-> β-D-ribofuranose  (cytosol)

308. ribose pyranase (RXN0-5305)
   β-D-ribofuranose <-> aldehydo-D-ribose  (cytosol)

309. RXN-14882
   aldehydo-D-ribose <-> D-ribofuranose  (cytosol)

310. RXN-14883
   aldehydo-D-ribose <-> D-ribopyranose  (cytosol)

311. peptide chain release factor N(5)-glutamine methyltransferase (RXN-14992)
   S-adenosyl-L-methionine + a [release factor]-L-glutamine -> a [release factor]-N5-methyl-L-glutamine + S-adenosyl-L-homocysteine + H+  (cytosol)
   Genes: K3369_RS26470

312. aminoacyl-tRNA deacylase and HDOD domain-containing protein (RXN-15041)
   a D-aminoacyl-[tRNA] + H2O -> a D-amino acid + an uncharged tRNA + H+  (cytosol)
   Genes: (K3369_RS00210) or (K3369_RS02815)

313. RXN-15140
   2'-deoxyadenosine + 2 hydroxyl radical -> 2-oxo-2'-deoxyadenosine + H2O  (cytosol)

314. alkanesulfonate monooxygenase (RXN-15341)
   3-(N-morpholino)propanesulfonate + FMNH2 + dioxygen -> 3-(N-morpholino)propanal + sulfite + H2O + FMN + 2 H+  (cytosol)
   Genes: K3369_RS30170

315. RXN-15651
   2-oxoglutaramate -> 2-hydroxy-5-oxoproline  (cytosol)

316. D-ribose pyranase (RXN-15710)
   β-D-allopyranose <-> β-D-allofuranose  (cytosol)
   Genes: K3369_RS20360

317. RNA 2',3'-cyclic phosphodiesterase (RXN-15952)
   an [RNA]-3'-ribonucleoside-2',3'-cyclophosphate + H2O -> an [RNA]-3'-ribunucleoside-2'-phosphate + H+  (cytosol)
   Genes: K3369_RS18640

318. RXN-1603
   a 2-acylglycerol -> a 1-monoglyceride  (cytosol)

319. nitronate monooxygenase (RXN-16322)
   3-aci-nitropropanoate + dioxygen -> 3-oxopropanoate + nitrite + Unspecified__45__Degradation__45__Products_c  (cytosol)
   Genes: K3369_RS16615

320. long-chain-acyl-CoA synthetase (RXN-16415)
   a very-long-chain fatty acid + CoA + ATP -> a very-long-chain fatty acyl-CoA + diphosphate + AMP  (cytosol)
   Genes: K3369_RS22280

321. molybdenum cofactor guanylyltransferase MobA (RXN-16427)
   MoO2-molybdopterin cofactor + ATP + H+ -> adenylyl molybdenum cofactor + diphosphate  (cytosol)
   Genes: K3369_RS09855

322. holo-[acyl-carrier-protein] synthase (RXN-16759)
   an apo-[LYS2 L-2-aminoadipyl-carrier-protein] + CoA -> adenosine 3',5'-bisphosphate + a holo-[LYS2 L-2-aminoadipyl-carrier-protein] + H+  (cytosol)
   Genes: K3369_RS23740

323. RXN-16765
   NADPH -> 1,2-dihydro-β-NADP  (cytosol)

324. N-acetylmuramoyl-L-alanine amidase (RXN-16938)
   peptidoglycan dimer with pentapeptide stems (meso-diaminopimelate containing) + H2O -> peptidoglycan dimer with a single pentapeptide stem (meso-diaminopimelate containing) + L-alanyl-γ-D-glutamyl-meso-2,6-diaminopimeloyl-D-alanyl-D-alanine  (cytosol)
   Genes: (K3369_RS04955) or (K3369_RS01225) or (K3369_RS03540)

325. protein histidine phosphatase (RXN-17131)
   a [protein]-Nπ-phospho-L-histidine + H2O -> a [protein]-L-histidine + phosphate  (cytosol)
   Genes: K3369_RS23560

326. heavy metal sensor histidine kinase (2.7.13.3-RXN)
   ATP + a [protein]-L-histidine -> ADP + H+ + a [protein]-N-phospho-L-histidine  (cytosol)
   Genes: (K3369_RS26045) or (K3369_RS12900) or (K3369_RS15390) or (K3369_RS23120) or (K3369_RS19650) or (K3369_RS25930) or (K3369_RS17965) or (K3369_RS11275) or (K3369_RS19210) or (K3369_RS18810) or (K3369_RS08740) or (K3369_RS17770) or (K3369_RS23515) or (K3369_RS24990) or (K3369_RS04615) or (K3369_RS28815) or (K3369_RS10565) or (K3369_RS29340) or (K3369_RS09515) or (K3369_RS12860) or (K3369_RS21340) or (K3369_RS23820) or (K3369_RS03840) or (K3369_RS15675)

327. protein histidine phosphatase (RXN-17133)
   a [protein]-N-phospho-L-histidine + H2O -> a [protein]-L-histidine + phosphate  (cytosol)
   Genes: K3369_RS23560

328. protein histidine phosphatase (RXN-17132)
   a [protein]-Nτ-phospho-L-histidine + H2O -> a [protein]-L-histidine + phosphate  (cytosol)
   Genes: K3369_RS23560

329. lytic murein transglycosylase (RXN-17392)
   a peptidoglycan internal segment (with L-alanyl-γ-D-glutamyl-meso-2,6-diaminopimeloyl-D-alanine tetrapeptide) -> a mature peptidoglycan (with L-alanyl-γ-D-glutamyl-meso-2,6-diaminopimeloyl-D-alanine tetrapeptide) + a mature peptidoglycan (with L-alanyl-γ-D-glutamyl-meso-2,6-diaminopimeloyl-D-alanine tetrapeptide) (non-reducing terminus)  (cytosol)
   Genes: (K3369_RS06050) or (K3369_RS27595) or (K3369_RS27630) or (K3369_RS08990)

330. lytic murein transglycosylase (RXN-17393)
   a nascent peptidoglycan (meso-DAP containing) -> a nascent peptidoglycan (meso-DAP containing) with GlcNAc non-reducing terminus + a mature peptidoglycan (with L-alanyl-γ-D-glutamyl-meso-2,6-diaminopimeloyl-D-alanine tetrapeptide)  (cytosol)
   Genes: (K3369_RS06050) or (K3369_RS27595) or (K3369_RS27630) or (K3369_RS08990)

331. nitrilase (RXN-17607)
   2-hydroxy-2-methylpropanenitrile + 2 H2O <-> 2-hydroxy-2-methylpropanoate + ammonium  (cytosol)
   Genes: K3369_RS13415

332. amidase (RXN-17608)
   2-hydroxyisobutyramide + H2O -> 2-hydroxy-2-methylpropanoate + ammonium  (cytosol)
   Genes: (K3369_RS12025) or (K3369_RS07680) or (K3369_RS13960)

333. RXN-17752
   3-oxo-5,6-didehydrosuberyl-CoA semialdehyde -> 2-hydroxycyclohepta-1,4,6-triene-1-carboxyl-CoA + H2O  (cytosol)

334. leucyltransferase (RXN-17848)
   an L-phenylalanyl-[tRNAPhe] + an N-terminal L-lysyl-[protein] -> L-phenylalanyl-L-lysyl-[protein] + a tRNAPhe + H+  (cytosol)
   Genes: (K3369_RS11460) or (K3369_RS11465)

335. [(2-GlcNAc)-Rib-ol-P]n-[Gro-P]m-β-D-ManNAc-(1→4)-α-D-GlcNAc-P-peptidoglycan (RXN-18010)
   [(4-D-Ala)-(2-GlcNAc)-Rib-ol-P]n-Gro-P-Gro-P-β-D-ManNAc-(1→4)-α-D-GlcNAc-P-peptidoglycan + H2O -> [(2-GlcNAc)-Rib-ol-P]n-Gro-P-Gro-P-β-D-ManNAc-(1→4)-α-D-GlcNAc-PP-peptidoglycan + D-alanine + H+  (cytosol)
   Genes: (K3369_RS07380) or (K3369_RS13240)

336. glycine oxidase ThiO (RXN-8672)
   D-alanine + H2O + dioxygen -> pyruvate + ammonium + hydrogen peroxide  (cytosol)
   Genes: K3369_RS27000

337. RXN-18031
   carbonic acid <-> hydrogencarbonate + H+  (cytosol)

338. carbamate kinase (CARBAMATE-KINASE-RXN)
   ammonium + hydrogencarbonate + ATP <-> carbamoyl phosphate + ADP + H2O + H+  (cytosol)
   Genes: K3369_RS24425

339. RXN-17753
   carbamoyl phosphate -> cyanate + phosphate + H+  (cytosol)

340. cyanase (RXN-12893)
   cyanate + hydrogencarbonate + 3 H+ -> ammonium + 2 CO2  (cytosol)
   Genes: K3369_RS13355

341. RXN-18032
   hydrogencarbonate <-> carbonate + H+  (cytosol)

342. manganese-oxidizing multicopper oxidase MnxG (RXN-18154)
   4 Mn2+ + 2 dioxygen + 4 H2O -> 4 MnIVO2 + 8 H+  (cytosol)
   Genes: K3369_RS19345

343. RXN-18211
   3-ethyl-2-oxosuccinate + H+ -> 2-oxovalerate + CO2  (cytosol)

344. nitrilase (RXN-18229)
   3-phenylpropionitrile + 2 H2O -> 3-phenylpropanoate + ammonium  (cytosol)
   Genes: K3369_RS13415

345. 4-alpha-glucanotransferase (RXN-1828)
   a long-linear α-D-glucan + α-D-glucopyranose <-> 2 a short 1,4-α-D-glucan  (cytosol)
   Genes: K3369_RS14510

346. dihydrofolate reductase (RXN-18357)
   a folate + NADPH + H+ -> a 7,8-dihydrofolate + NADP+  (cytosol)
   Genes: K3369_RS29925

347. RXN-18392
   2-dehydro-3-deoxy-D-octonate <-> 3-deoxy-α-D-manno-2-octulosonate  (cytosol)

348. bifunctional DNA-formamidopyrimidine glycosylase/DNA-(apurinic or apyrimidinic site) lyase (RXN-18435)
   a 7,8-dihydro-8-oxoguanine in DNA + H2O -> 7,8-dihydro-8-oxoguanine + a 5'-phospho-[DNA] + a [DNA]-nucleotide-3'-phosphate + 4-oxo-2-pentenal + 2 H+  (cytosol)
   Genes: K3369_RS29880

349. 8-oxoguanine deaminase (RXN-11455)
   H+ + 7,8-dihydro-8-oxoguanine + H2O <-> urate + ammonium  (cytosol)
   Genes: K3369_RS04335

350. bifunctional riboflavin kinase/FAD synthetase (RXN-18510)
   roseoflavin + ATP -> roseoflavin 5'-phosphate + ADP + H+  (cytosol)
   Genes: K3369_RS27060

351. bifunctional riboflavin kinase/FAD synthetase (RXN-18511)
   roseoflavin 5'-phosphate + ATP + H+ -> roseoflavin adenine dinucleotide + diphosphate  (cytosol)
   Genes: K3369_RS27060

352. DNA oxidative demethylase AlkB (RXN-18737)
   an N1-methyladenine in DNA + 2-oxoglutarate + dioxygen -> an adenine in DNA + CO2 + formaldehyde + succinate  (cytosol)
   Genes: K3369_RS16600

353. DNA adenine methylase (2.1.1.72-RXN)
   S-adenosyl-L-methionine + an adenine in DNA -> S-adenosyl-L-homocysteine + an N6-methyladenine in DNA + H+  (cytosol)
   Genes: K3369_RS20945

354. DNA oxidative demethylase AlkB (RXN-18738)
   an N3-methylcytosine in DNA + 2-oxoglutarate + dioxygen -> a cytosine in DNA + CO2 + formaldehyde + succinate + H+  (cytosol)
   Genes: K3369_RS16600

355. single-stranded DNA(cytosine) aminohydrolase (RXN-22577)
   a cytosine in DNA + H2O -> a uracil in DNA + ammonia  (cytosol)

356. uracil-DNA glycosylase (RXN0-2584)
   a uracil in DNA + H2O -> a DNA containing an apurinic/apyrimidinic site + uracil  (cytosol)
   Genes: K3369_RS07935

357. DNA oxidative demethylase AlkB (RXN-18739)
   1-methyl-dAMP + 2-oxoglutarate + dioxygen -> dAMP + formaldehyde + succinate + CO2  (cytosol)
   Genes: K3369_RS16600

358. exodeoxyribonuclease V subunit gamma (RXN-19004)
   a Chi-site containing double stranded DNA with a blunt end + ATP + H2O + a RecA DNA recombination and repair protein -> a double stranded DNA with a RecA protein loaded 3' overhang + ADP + phosphate + H+  (cytosol)
   Genes: (K3369_RS04425) or (K3369_RS04420) or (K3369_RS04430)

359. cob(I)yrinic acid a,c-diamide adenosyltransferase (RXN-19335)
   2 ATP + 2 cob(II)alamin + a [reduced flavoprotein] -> 2 adenosylcobalamin + 2 triphosphate + an [oxidized flavoprotein] + 2 H+  (cytosol)
   Genes: (K3369_RS24605) or (K3369_RS22725)

360. cob(I)yrinic acid a,c-diamide adenosyltransferase (RXN-19339)
   2 ATP + 2 cob(II)yrinate a,c-diamide + a [reduced flavoprotein] -> 2 adenosyl-cob(III)yrinate a,c-diamide + 2 triphosphate + an [oxidized flavoprotein] + 2 H+  (cytosol)
   Genes: (K3369_RS24605) or (K3369_RS22725)

361. cob(I)yrinic acid a,c-diamide adenosyltransferase (RXN-19368)
   2 an apo-["base-off/His-on" B12-enzyme] + 2 ATP + 2 cob(II)alamin-[CblC-CblD complex] + a [reduced flavoprotein] -> 2 a holo-["base-off/His-on" B12-enzyme] + 2 triphosphate + an [oxidized flavoprotein] + 2 a [cyanocobalamin reductase CblC] + 2 a [cobalamin trafficking protein CblD]  (cytosol)
   Genes: (K3369_RS24605) or (K3369_RS22725)

362. cob(I)yrinic acid a,c-diamide adenosyltransferase (RXN-19369)
   2 ATP + 2 cob(II)alamin-[CblC-CblD complex] + a [reduced flavoprotein] + 2 an apo-methylmalonyl-CoA mutase -> 2 triphosphate + 2 adenosylcobalamin-[methylmalonyl-CoA mutase] + an [oxidized flavoprotein] + 2 a [cyanocobalamin reductase CblC] + 2 a [cobalamin trafficking protein CblD]  (cytosol)
   Genes: (K3369_RS24605) or (K3369_RS22725)

363. holo-[acyl-carrier-protein] synthase (RXN-19477)
   an apo [peptidyl-carrier protein] + CoA -> adenosine 3',5'-bisphosphate + a holo [peptidyl-carrier protein] + H+  (cytosol)
   Genes: K3369_RS23740

364. glutathione S-transferase (RXN-19609)
   2,2-dichloroacetate + H2O -> glyoxylate + 2 chloride + 2 H+  (cytosol)
   Genes: (K3369_RS11505) or (K3369_RS08845) or (K3369_RS24215) or (K3369_RS00830) or (K3369_RS13555) or (K3369_RS13385) or (K3369_RS14160) or (K3369_RS28805) or (K3369_RS10700) or (K3369_RS07800) or (K3369_RS30510)

365. D-aminoacyl-tRNA deacylase (RXN-19726)
   a glycyl-[tRNAAla] + H2O -> glycine + a tRNAAla + H+  (cytosol)
   Genes: K3369_RS02815

366. D-aminoacyl-tRNA deacylase (RXN-19727)
   a D-tyrosyl-[tRNATyr] + H2O -> D-tyrosine + a tRNATyr + H+  (cytosol)
   Genes: K3369_RS02815

367. D-aminoacyl-tRNA deacylase (RXN-19728)
   a D-aspartyl-[tRNAasp] + H2O -> D-aspartate + tRNAasp + H+  (cytosol)
   Genes: K3369_RS02815

368. D-aminoacyl-tRNA deacylase (RXN-19729)
   a D-tryptophanyl-[tRNATrp] + H2O -> H+ + D-tryptophan + a tRNATrp  (cytosol)
   Genes: K3369_RS02815

369. malonate decarboxylase subunit epsilon (RXN-19735)
   malonate + H+ -> acetate + CO2  (cytosol)
   Genes: (K3369_RS29590) or (K3369_RS29575) or (K3369_RS29585) or (K3369_RS29605)

370. beta-galactosidase (RXN-19765)
   p-nitrophenyl-β-D-galactoside + H2O -> 4-nitrophenol + Galactose + H+  (cytosol)
   Genes: K3369_RS07375

371. apolipoprotein N-acyltransferase (RXN-19774)
   an (S-diacyl-sn-glyceryl)-L-cysteinyl-[apolipoprotein] + a phosphatidylethanolamine -> an N-acyl-(S-diacyl-sn-glyceryl)-L-cysteinyl-[lipoprotein] + a 1-lysophosphatidylethanolamine + H+  (cytosol)
   Genes: K3369_RS27560

372. RXN-19921
   2''-O-acetyl-ADP-ribose <-> 3''-O-acetyl-ADP-ribose  (cytosol)

373. acetyl-CoA C-acyltransferase FadA (RXN-20153)
   a 3-oxoacyl-CoA + CoA -> an acyl-CoA + acetyl-CoA  (cytosol)
   Genes: (K3369_RS14760) or (K3369_RS21455)

374. arylamine N-acetyltransferase (2.3.1.118-RXN)
   an N-hydroxy-arylamine + acetyl-CoA -> an N-acetoxyarylamine + CoA  (cytosol)
   Genes: K3369_RS20805

375. ribosomal protein S18-alanine N-acetyltransferase (2.3.1.128-RXN)
   acetyl-CoA + an N-terminal L-alanyl-[S18 protein of 30S ribosome] -> an N-terminal N-acetyl-L-alanyl-[S18 protein of 30S ribosome] + CoA + H+  (cytosol)
   Genes: (K3369_RS16010) or (K3369_RS26630)

376. acetyl-CoA hydrolase/transferase C-terminal domain-containing protein (ACETYL-COA-HYDROLASE-RXN)
   H2O + acetyl-CoA -> H+ + acetate + CoA  (cytosol)
   Genes: K3369_RS00015

377. arylamine N-acetyltransferase (ARYLAMINE-N-ACETYLTRANSFERASE-RXN)
   an arylamine + acetyl-CoA -> an N-acetylarylamine + CoA  (cytosol)
   Genes: K3369_RS20805

378. dihydrolipoyllysine-residue acetyltransferase (DIHYDLIPACETRANS-RXN)
   acetyl-CoA + dihydrolipoamide -> CoA + S-acetyldihydrolipoamide  (cytosol)
   Genes: K3369_RS03250

379. arylamine N-acetyltransferase (RXN-13870)
   3-amino-4-hydroxybenzoate + acetyl-CoA -> 3-acetylamino-4-hydroxybenzoate + CoA  (cytosol)
   Genes: K3369_RS20805

380. arylamine N-acetyltransferase (RXN-13871)
   3-amino-4-hydroxybenzaldehyde + acetyl-CoA -> H+ + 3-acetylamino-4-hydroxybenzaldehyde + CoA  (cytosol)
   Genes: K3369_RS20805

381. ribosomal protein S5-alanine N-acetyltransferase (RXN-18434)
   an N-terminal L-alanyl-[S5 protein of 30S ribosome] + acetyl-CoA -> an N-terminal N-acetyl-L-alanyl-[S5 protein of 30S ribosome] + CoA + H+  (cytosol)
   Genes: K3369_RS04610

382. RXN-20459
   S-adenosyl-L-methionine <-> (R)-S-adenosyl-L-methionine  (cytosol)

383. glucose/quinate/shikimate family membrane-bound PQQ-dependent dehydrogenase (RXN-20483)
   L-quinate + NAD+ -> 3-dehydroquinate + NADH + H+  (cytosol)
   Genes: K3369_RS25470

384. phosphatidate cytidylyltransferase (RXN-20524)
   CTP + a 1-acyl-2-arachidonoyl-sn-glycerol 3-phosphate + H+ -> a CDP-1-acyl-2-arachidonoyl-glycerol + diphosphate  (cytosol)
   Genes: (K3369_RS06870) or (K3369_RS18825)

385. glycerophosphodiester phosphodiesterase (RXN-20557)
   an sn-glycero-3-phospho-N-(acyl)ethanolamine + H2O -> an N-acylethanolamine + sn-glycerol 3-phosphate + H+  (cytosol)
   Genes: K3369_RS24085

386. heme o synthase (RXN-20645)
   protoheme + geranylgeranyl diphosphate + H2O -> ferroheme oP2 + diphosphate  (cytosol)
   Genes: (K3369_RS01325) or (K3369_RS25955)

387. OsmC family protein (RXN-20687)
   a reduced glutaredoxin + an organic hydroperoxide -> an oxidized glutaredoxin + H2O + an alcohol  (cytosol)
   Genes: K3369_RS01450

388. OsmC family protein (RXN-20690)
   a [lipoyl-carrier protein]-N6-[(R)-dihydrolipoyl]-L-lysine + an organic hydroperoxide -> a [lipoyl-carrier protein]-N6-[(R)-lipoyl]-L-lysine + H2O + an alcohol  (cytosol)
   Genes: K3369_RS01450

389. N-formylglutamate deformylase (RXN-20717)
   β-citryl-L-glutamate + H2O -> L-glutamate + citrate  (cytosol)
   Genes: K3369_RS02795

390. aconitate hydratase AcnA (RXN-14047)
   citrate <-> D-threo-isocitrate  (cytosol)
   Genes: (K3369_RS13785) or (K3369_RS21520)

391. N-formylglutamate deformylase (RXN-20718)
   β-citryl-L-glutamine + H2O -> L-glutamine + citrate  (cytosol)
   Genes: K3369_RS02795

392. arylesterase (RXN-20738)
   4-nitrophenyl butanoate + H2O -> 4-nitrophenol + butanoate + 2 H+  (cytosol)
   Genes: K3369_RS09595

393. arylesterase (RXN-20739)
   4-nitrophenyl palmitate + H2O -> 4-nitrophenol + palmitate + 2 H+  (cytosol)
   Genes: K3369_RS09595

394. arylesterase (RXN-20743)
   phenyl acetate + H2O -> phenol + acetate + H+  (cytosol)
   Genes: K3369_RS09595

395. tRNA 2-selenouridine synthase (RXN-20762)
   selenophosphate + a 5-carboxymethylaminomethyl-2-thiouridine34 in tRNA + geranyl diphosphate + H2O -> a 5-carboxymethylaminomethyl-2-selenouridine34 in tRNA + (2E)-3,7-dimethylocta-2,6-diene-1-thiol + diphosphate + phosphate  (cytosol)
   Genes: K3369_RS10640

396. class C beta-lactamase (RXN-20894)
   ampicillin + H2O -> (4S)-2-[(S)-[(2R)-2-amino-2-phenylacetamido](carboxylato)methyl]-5,5-dimethyl-1,3-thiazolidine-4-carboxylate + H+  (cytosol)
   Genes: K3369_RS10790

397. NADPH-dependent 2,4-dienoyl-CoA reductase (RXN-20994)
   a (2E,4E)-2,4-dienoyl-CoA + NADPH + H+ -> a (2E)-2-enoyl-CoA + NADP+  (cytosol)
   Genes: K3369_RS10995

398. NADPH-dependent 2,4-dienoyl-CoA reductase (RXN-20995)
   a (2E,4Z)-2,4-dienoyl-CoA + NADPH + H+ -> a (2E)-2-enoyl-CoA + NADP+  (cytosol)
   Genes: K3369_RS10995

399. Cys-tRNA(Pro) deacylase (RXN-21077)
   an L-cysteinyl-[tRNAPro] + H2O -> a tRNAPro + L-cysteine + H+  (cytosol)
   Genes: K3369_RS25165

400. tRNA-uridine aminocarboxypropyltransferase (RXN-21179)
   S-adenosyl-L-methionine + a uridine in tRNA -> a 3-[(3S)-3-amino-3-carboxypropyl]-uridine in tRNA + S-methyl-5'-thioadenosine + H+  (cytosol)
   Genes: K3369_RS07140

401. RXN-21230
   a 6,7-dihydropteridine -> a 7,8-dihydropteridine  (cytosol)

402. ribonucleoside-triphosphate reductase (RXN-21262)
   ATP + a reduced thioredoxin -> dATP + an oxidized thioredoxin + H2O  (cytosol)
   Genes: (K3369_RS31025) or (K3369_RS15280)

403. ribonucleoside-triphosphate reductase (RXN-21263)
   GTP + a reduced thioredoxin -> dGTP + an oxidized thioredoxin + H2O  (cytosol)
   Genes: (K3369_RS31025) or (K3369_RS15280)

404. ribonucleoside-triphosphate reductase (RXN-21264)
   CTP + a reduced thioredoxin -> dCTP + an oxidized thioredoxin + H2O  (cytosol)
   Genes: (K3369_RS31025) or (K3369_RS15280)

405. bifunctional DNA-formamidopyrimidine glycosylase/DNA-(apurinic or apyrimidinic site) lyase (RXN-21266)
   a purine base lesion in DNA + H2O -> a [DNA]-nucleotide-3'-phosphate + a 5'-phospho-[DNA] + 4-oxo-2-pentenal + a modified nucleobase  (cytosol)
   Genes: K3369_RS29880

406. triacylglycerol lipase (RXN-21399)
   a triacyl-sn-glycerol + H2O -> a diacyl-sn-glycerol + a fatty acid + H+  (cytosol)
   Genes: (K3369_RS03795) or (K3369_RS16870)

407. beta-N-acetylhexosaminidase (RXN-21432)
   N-acetyl-β-D-glucosaminyl-(1 → 4)-N-acetyl-β-D-muramate + H2O -> N-acetyl-β-D-glucosamine + N-acetyl-D-muramate  (cytosol)
   Genes: K3369_RS21415

408. molybdenum cofactor guanylyltransferase MobA (RXN-21601)
   MoO2-molybdopterin cofactor + molybdopterin + 2 GTP + 3 H+ -> bis(guanylyl molybdopterin) cofactor + 2 diphosphate + H2O  (cytosol)
   Genes: K3369_RS09855

409. acetoacetyl-CoA reductase (RXN-22218)
   3-oxopropanoyl-CoA + NADPH + H+ -> 3-hydroxypropanoyl-CoA + NADP+  (cytosol)
   Genes: K3369_RS15575

410. RXN-22285
   hydrogen selenide <-> selenide + 2 H+  (cytosol)

411. RXN-22287
   hydrosulfide <-> S2- + H+  (cytosol)

412. RXN-22316
   arsenite <-> arsenite2- + H+  (cytosol)

413. RXN-22317
   arsenite2- <-> arsenite3- + H+  (cytosol)

414. RXN-22388
   dihydrogen phosphate <-> phosphate + H+  (cytosol)

415. exo-alpha-sialidase (RXN-22452)
   3'-sialyllactose + H2O -> lactose + N-acetylneuraminate  (cytosol)
   Genes: K3369_RS18395

416. dihydrodipicolinate synthase family protein (RXN-22515)
   (4S,5R,6R,7S,8R)-4,6,7,8,9-pentahydroxy-5-(2-hydroxyacetamido)-2-oxononanoate -> 2-deoxy-2-[(hydroxyacetyl)amino]-D-mannopyranose + pyruvate  (cytosol)
   Genes: K3369_RS07740

417. RXN-22605
   (S)-lactate + H+ -> (S)-lactic acid  (cytosol)

418. UDP-N-acetylmuramoyl-tripeptide--D-alanyl-D- alanine ligase (RXN-22608)
   UDP-N-acetyl-α-D-muramoyl-L-alanyl-γ-D-glutamyl-meso-2,6-diaminopimelate + D-alanyl-D-lactate + ATP -> UDP-N-acetyl-α-D-muramoyl-L-alanyl-γ-D-glutamyl-meso-2,6-diaminopimeloyl-D-alanyl-D-lactate + ADP + phosphate + H+  (cytosol)
   Genes: K3369_RS26115

419. beta-N-acetylhexosaminidase (RXN-22612)
   a peptidoglycan (L. plantarum) + H2O -> a peptidoglycan with N-acetyl-β-D-glucosamine at the reducing end (L. plantarum) + a peptidoglycan with N-acetylmuramoyl-pentadepsipeptide at the non-reducing end (L. plantarum)  (cytosol)
   Genes: K3369_RS21415

420. undecaprenyldiphospho-muramoylpentapeptide beta-N-acetylglucosaminyltransferase (RXN-22615)
   UDP-N-acetyl-α-D-glucosamine + a lipid I -> a lipid II + UDP + H+  (cytosol)
   Genes: K3369_RS26095

421. N-acetylmuramoyl-L-alanine amidase (3.4.24.32-RXN)
   a lipid II + H2O -> ditrans,octacis-undecaprenyldiphospho-N-acetyl-(N-acetylglucosaminyl)muramate + a peptidoglycan pentapeptide  (cytosol)
   Genes: (K3369_RS04955) or (K3369_RS01225) or (K3369_RS03540)

422. peptidoglycan glycosyltransferase (RXN-14712)
   a peptidoglycan + a lipid II -> a peptidoglycan + di-trans,octa-cis-undecaprenyl diphosphate  (cytosol)
   Genes: (K3369_RS26740) or (K3369_RS29775)

423. lysozyme (3.2.1.17-RXN)
   a peptidoglycan + H2O -> a peptidoglycan with N-acetylmuramoyl-pentapeptide at the reducing end + a peptidoglycan with N-acetyl-β-D-glucosamine at the non-reducing end  (cytosol)
   Genes: K3369_RS22085

424. beta-N-acetylhexosaminidase (RXN-22591)
   a peptidoglycan + H2O -> a peptidoglycan with N-acetyl-β-D-glucosamine at the reducing end + a peptidoglycan with N-acetylmuramoyl-pentapeptide at the non-reducing end  (cytosol)
   Genes: (K3369_RS21415) or (K3369_RS23390)

425. peptidoglycan glycosyltransferase (RXN-15521)
   a nascent peptidoglycan with (L-alanyl-γ-D-glutamyl-L-lysyl-D-alanyl-D-alanine) pentapeptide + Und-PP-β-D-GlcNAc-(1->4)-MurNAc-L-Ala-γ-D-Glu-L-Lys-D-Ala-D-Ala <-> di-trans,octa-cis-undecaprenyl diphosphate + a nascent peptidoglycan with (L-alanyl-γ-D-glutamyl-L-lysyl-D-alanyl-D-alanine) pentapeptide  (cytosol)
   Genes: (K3369_RS26740) or (K3369_RS29775)

426. peroxiredoxin (RXN-22617)
   a reduced thioredoxin + an organic hydroperoxide -> an oxidized thioredoxin + H2O + an alcohol  (cytosol)
   Genes: (K3369_RS08030) or (K3369_RS30185) or (K3369_RS10500) or (K3369_RS01450) or (K3369_RS18680) or (K3369_RS05185)

427. peroxiredoxin (RXN-22620)
   a reduced thioredoxin + hydrogen peroxide -> an oxidized thioredoxin + 2 H2O  (cytosol)
   Genes: (K3369_RS08030) or (K3369_RS30185) or (K3369_RS10500) or (K3369_RS01450) or (K3369_RS18680) or (K3369_RS05185)

428. dihydrofolate reductase (RXN-22709)
   folate + NADPH + H+ -> 7,8-dihydrofolate monoglutamate + NADP+  (cytosol)
   Genes: K3369_RS29925

429. dihydrofolate reductase (RXN-19329)
   7,8-dihydrofolate monoglutamate + NADPH + H+ -> 5,6,7,8-tetrahydrofolate + NADP+  (cytosol)
   Genes: K3369_RS29925

430. ribulose-phosphate 3-epimerase (RXN-22715)
   D-erythrose 4-phosphate <-> D-threose 4-phosphate  (cytosol)
   Genes: K3369_RS28440

431. xylose isomerase (RXN-22739)
   L-Arabinofuranose <-> L-ribulofuranose  (cytosol)
   Genes: K3369_RS16775

432. xylose isomerase (RXN-22740)
   L-ribulofuranose <-> β-L-ribofuranse  (cytosol)
   Genes: K3369_RS16775

433. 2-dehydropantoate 2-reductase (RXN-22913)
   2-dehydropantoate + NADH + H+ -> (S)-pantoate + NAD+  (cytosol)
   Genes: (K3369_RS09635) or (K3369_RS24595)

434. HAD family hydrolase (RXN-6263)
   an (R)-2-halocarboxylate + H2O -> a (2R)-2-hydroxyfatty acid + a halide anion + H+  (cytosol)
   Genes: (K3369_RS22505) or (K3369_RS27370) or (K3369_RS01420) or (K3369_RS14350) or (K3369_RS30015) or (K3369_RS05330) or (K3369_RS16140)

435. HAD family hydrolase (RXN-6264)
   an (R)-2-halocarboxylate + H2O -> an (S)-2-hydroxycarboxylate + a halide anion + H+  (cytosol)
   Genes: (K3369_RS22505) or (K3369_RS27370) or (K3369_RS01420) or (K3369_RS14350) or (K3369_RS30015) or (K3369_RS05330) or (K3369_RS16140)

436. 1,4-alpha-glucan branching protein GlgB (RXN-7710)
   a (1→4)-α-D-glucan -> starch  (cytosol)
   Genes: K3369_RS14445

437. 4a-hydroxytetrahydrobiopterin dehydratase (RXN-7908)
   4a-hydroxy-L-erythro-5,6,7,8-tetrahydrobiopterin -> (6R)-L-erythro-6,7-dihydrobiopterin + H2O  (cytosol)
   Genes: K3369_RS23425

438. RXN-21000
   (6R)-L-erythro-6,7-dihydrobiopterin -> L-erythro-7,8-dihydrobiopterin  (cytosol)

439. hydroxyacylglutathione hydrolase (RXN-7919)
   S-(2-hydroxyacyl)glutathione + H2O -> glutathione + a 2-hydroxy carboxylate + H+  (cytosol)
   Genes: K3369_RS14010

440. gamma-glutamyltransferase (RXN-18092)
   glutathione + glycyl-glycine -> γ-L-glutamyl-glycylglycine + L-cysteinylglycine  (cytosol)
   Genes: (K3369_RS11585) or (K3369_RS26545)

441. glutathione transferase (RXN-19611)
   glutathione + 2,2-dichloroacetate -> S-(2-chlorocarboxymethyl)-glutathione + chloride + H+  (cytosol)
   Genes: (K3369_RS07800) or (K3369_RS13555) or (K3369_RS11505)

442. RXN-19612
   S-(2-chlorocarboxymethyl)-glutathione + H2O -> chloride + glyoxylate + glutathione + H+  (cytosol)

443. OsmC family protein (RXN-20693)
   2 glutathione + an organic hydroperoxide -> glutathione disulfide + H2O + an alcohol  (cytosol)
   Genes: K3369_RS01450

444. histidinol dehydrogenase (RXN-8001)
   histidinol + 2 NAD+ + H2O -> L-histidine + 2 NADH + 3 H+  (cytosol)
   Genes: K3369_RS05380

445. peptide-methionine (S)-S-oxide reductase MsrA (RXN-8668)
   a protein-L-methionine-(S)-S-oxide + a reduced thioredoxin -> a [protein]-L-methionine + an oxidized thioredoxin + H2O  (cytosol)
   Genes: (K3369_RS18225) or (K3369_RS25910) or (K3369_RS03235)

446. glycine oxidase ThiO (RXN-8673)
   sarcosine + H2O + dioxygen -> glyoxylate + methylamine + hydrogen peroxide  (cytosol)
   Genes: K3369_RS27000

447. glycine oxidase ThiO (RXN-8674)
   N-ethylglycine + H2O + dioxygen + H+ -> glyoxylate + ethylamine + hydrogen peroxide  (cytosol)
   Genes: K3369_RS27000

448. 4-alpha-glucanotransferase (RXN-9023)
   an α-limit dextrin <-> a α-limit dextrin with short branches  (cytosol)
   Genes: K3369_RS14510

449. primary-amine oxidase (RXN-9597)
   a primary amine + H2O + dioxygen + H+ -> an aldehyde + ammonium + hydrogen peroxide  (cytosol)
   Genes: K3369_RS11710

450. decarboxylation-driven active transmembrane transporter (RXN-9774)
   malonate [cytosol] + H+ [cytosol] + Na+ [cytosol] -> acetate [cytosol] + CO2 [cytosol] + Na+ [extracellular]
   Genes: K3369_RS29605

451. rxn02746 (RXN-9922)
   3-hydroxy-cis,cis-muconate <-> 2-maleylacetate  (cytosol)

452. sucrose-6-phosphate hydrolase (RXN-9985)
   H2O + a β-D-fructofuranoside -> a glycoside + β-D-fructofuranose  (cytosol)
   Genes: K3369_RS20030

453. chaperonin GroEL (RXN0-1061)
   an unfolded protein + ATP + H2O -> a protein + ADP + phosphate + H+  (cytosol)
   Genes: (K3369_RS25005) or (K3369_RS16350)

454. carboxy terminal-processing peptidase (3.4.21.102-RXN)
   a protein + H2O -> 2 a peptide + 2 H+  (cytosol)
   Genes: K3369_RS22515